AGORA2 Pseudomonas fluorescens LMG 5329: Valine, leucine, and isoleucine metabolism
Organism: Pseudomonas fluorescens LMG 5329
52 reactions and 50 genes.
Reactions are grouped by the subsystem they have in other AGORA2 strains.

1. 3-hydroxyisobutyryl-CoA hydrolase, EC 3.1.2.4
   (S)-3-Hydroxyisobutyryl-CoA + H2O → 3-hydroxy-2-methylpropanoate + CoA + H+  (cytoplasm)
   Genes: K814_RS00625

2. 3 hydroxyisobutyrate dehydrogenase, EC 1.1.1.31
   3-hydroxy-2-methylpropanoate + NAD+ → 2-methyl-3-oxopropanoate + H+ + NADH  (cytoplasm)
   Genes: K814_RS15185 or K814_RS10090 or K814_RS16775 or K814_RS15330

3. methylmalonate-semialdehyde dehydrogenase, EC 1.2.1.27
   2-methyl-3-oxopropanoate + CoA + NAD+ → CO2 + NADH + Propanoyl-CoA  (cytoplasm)
   Genes: K814_RS15180 or K814_RS19000 or K814_RS24075

4. 3-hydroxyisobutyrate dehydrogenase, EC 1.1.1.31
   3-hydroxy-2-methylpropanoate + NAD+ → H+ + (S)-Methylmalonate semialdehyde + NADH  (cytoplasm)

5. (S)-Methylmalonate semialdehyde:NAD+ oxidoreductase (CoA-propanoylating), EC 1.2.1.27
   CoA + (S)-Methylmalonate semialdehyde + NAD+ → CO2 + NADH + Propanoyl-CoA  (cytoplasm)

6. dihydroxy-acid dehydratase (2,3-dihydroxy-3-methylbutanoate), EC 4.2.1.9
   (R)-2,3-Dihydroxy-3-methylbutanoate → 3-methyl-2-oxobutanoate + H2O  (cytoplasm)
   Genes: 1324332.3.5408.peg

7. Branched-chain alpha-keto acid dehydrogenase, E1 component, beta subunit (EC 1.2.4.4)
   3-methyl-2-oxobutanoate + H+ + Thiamine diphosphate → 2-Methyl-1-hydroxypropyl-TPP + CO2  (cytoplasm)
   Genes: K814_RS24970 and K814_RS24965

8. LPAMMPT, EC 1.2.4.4
   2-Methyl-1-hydroxypropyl-TPP + lipoamide ⇌ S-(2-Methylpropanoyl)-dihydrolipoamide + Thiamine diphosphate  (cytoplasm)
   Genes: K814_RS24965 and K814_RS24970

9. 2-methylpropanoyl-coa[c]:enzyme N6-(dihydrolipoyl)lysine, EC 2.3.1.168
   dihydrolipoamide + isobutyryl-CoA(4-) ⇌ S-(2-Methylpropanoyl)-dihydrolipoamide + CoA  (cytoplasm)
   Genes: K814_RS24960

10. 3 methyl 2 oxopentanoate decarboxylase, EC 1.2.4.4
   3-methyl-2-oxopentanoate + H+ + Thiamine diphosphate → 2-Methyl-1-hydroxybutyl-TPP + CO2  (cytoplasm)
   Genes: K814_RS24970 and K814_RS24965

11. LPAMMBT2, EC 1.2.4.4
   2-Methyl-1-hydroxybutyl-TPP + lipoamide ⇌ S-(2-Methylbutanoyl)-dihydrolipoamide + Thiamine diphosphate  (cytoplasm)
   Genes: K814_RS24970 and K814_RS24965

12. (S)-2-methylbutanoyl-CoA:enzyme N6-(dihydrolipoyl)lysine S-(2-methylbutanoyl)transferase, EC 2.3.1.168
   2-methylbutanoyl-CoA(4-) + dihydrolipoamide ⇌ S-(2-Methylbutanoyl)-dihydrolipoamide + CoA  (cytoplasm)
   Genes: K814_RS24960

13. 3-methylbutanoyl-CoA:enzyme N6-(dihydrolipoyl)lysine, EC 2.3.1.168
   dihydrolipoamide + Isovaleryl-CoA ⇌ S-(2-Methylbutanoyl)-dihydrolipoamide + CoA  (cytoplasm)
   Genes: K814_RS24960

14. 4-methyl-2-oxopentanoate decarboxylase, EC 1.2.4.4
   4-methyl-2-oxopentanoate + H+ + Thiamine diphosphate → 3-Methyl-1-hydroxybutyl-TPP + CO2  (cytoplasm)
   Genes: K814_RS24970 and K814_RS24965

15. LPAMMBT, EC 1.2.4.4
   3-Methyl-1-hydroxybutyl-TPP + lipoamide ⇌ S-(3-Methylbutanoyl)-dihydrolipoamide + Thiamine diphosphate  (cytoplasm)
   Genes: K814_RS24970 and K814_RS24965

16. (S)-2-Aceto-2-hydroxybutanoate pyruvate-lyase (carboxylating), EC 2.2.1.6
   2-Oxobutanoate + Hydroxy ethyl Thiamin diphosphate ⇌ (S)-2-Aceto-2-hydroxybutanoate + Thiamine diphosphate  (cytoplasm)
   Genes: 1324332.3.1313_7.peg or 1324332.3.1314_6.peg

17. (S)-2-Aceto-2-hydroxybutanoate isomerase, EC 1.1.1.86, 5.4.99.3
   (S)-2-Aceto-2-hydroxybutanoate ⇌ (R)-3-Hydroxy-3-methyl-2-oxopentanoate  (cytoplasm)
   Genes: K814_RS24310

18. (R)-2,3-Dihydroxy-3-methylpentanoate:NADP+ oxidoreductase, EC 1.1.1.86
   (R)-2,3-Dihydroxy-3-methylpentanoate + NADP+ ⇌ (R)-3-Hydroxy-3-methyl-2-oxopentanoate + H+ + NADPH  (cytoplasm)
   Genes: K814_RS24310

19. ketol-acid reductoisomerase (2-Acetolactate), EC 1.1.1.86
   (S)-2-Aceto-2-hydroxybutanoate + H+ + NADPH ⇌ (R)-2,3-Dihydroxy-3-methylpentanoate + NADP+  (cytoplasm)
   Genes: 1324332.3.1312.peg

20. Dihydroxy-acid dehydratase (2,3-dihydroxy-3-methylpentanoate), EC 4.2.1.9
   (R)-2,3-Dihydroxy-3-methylpentanoate → 3-methyl-2-oxopentanoate + H2O  (cytoplasm)
   Genes: 1324332.3.5408.peg

21. Isoleucine Transaminase, EC 2.6.1.42
   2-Oxoglutarate + L-isoleucine ⇌ 3-methyl-2-oxopentanoate + L-glutamate  (cytoplasm)
   Genes: 1324332.3.1196_18.peg

22. 2-oxoisovalerate dehydrogenase (acylating; 3-methyl-2-oxopentanoate), EC 1.2.1.25
   3-methyl-2-oxopentanoate + CoA + NAD+ → 2-methylbutanoyl-CoA(4-) + CO2 + NADH  (cytoplasm)

23. (S)-2-methylbutanoyl-coa[c]:acceptor 2,3-oxidoreductase, EC 1.3.8.1, 1.3.8.7, 1.3.99.12
   2-methylbutanoyl-CoA(4-) + FAD ⇌ 2-methylcrotonoyl-CoA(4-) + FADH2  (cytoplasm)
   Genes: K814_RS00600 or K814_RS30145

24. (S)-2-methylbutanoyl-CoA:oxygen 2,3-oxidoreductase, EC 1.3.8.1
   2 2-methylbutanoyl-CoA(4-) + O2 → 2 2-methylcrotonoyl-CoA(4-) + 2 H2O  (cytoplasm)
   Genes: K814_RS25090 or K814_RS17885 or K814_RS22900 or K814_RS00620 or K814_RS01015 or K814_RS00610 or K814_RS21135 or K814_RS12380

25. Leucine Transaminase, EC 2.6.1.42, 2.6.1.6, 2.6.1.67
   2-Oxoglutarate + L-leucine ⇌ 4-methyl-2-oxopentanoate + L-glutamate  (cytoplasm)
   Genes: 1324332.3.1196_18.peg

26. 2-oxoisovalerate dehydrogenase (acylating; 4-methyl-2-oxopentaoate), EC 1.2.1.25
   4-methyl-2-oxopentanoate + CoA + NAD+ ⇌ CO2 + Isovaleryl-CoA + NADH  (cytoplasm)

27. 3-Methylbutanoyl-CoA:(acceptor) 2,3-oxidoreductase, EC 1.3.8.4
   FAD + Isovaleryl-CoA ⇌ 3-methylbut-2-enoyl-CoA(4-) + FADH2  (cytoplasm)
   Genes: K814_RS24460

28. Methylcrotonyl-CoA carboxylase, EC 6.4.1.4
   3-methylbut-2-enoyl-CoA(4-) + ATP + Bicarbonate ⇌ trans-3-methylglutaconyl-CoA(5-) + ADP + H+ + phosphate  (cytoplasm)
   Genes: K814_RS24475 or (unknown gene and K814_RS24465)

29. (S)-3-Hydroxy-3-methylglutaryl-CoA hydro-lyase, EC 4.2.1.18
   Hydroxymethylglutaryl-CoA ⇌ trans-3-methylglutaconyl-CoA(5-) + H2O  (cytoplasm)
   Genes: K814_RS24470

30. Valine Transaminase, EC 2.6.1.42, 2.6.1.6
   2-Oxoglutarate + L-valine ⇌ 3-methyl-2-oxobutanoate + L-glutamate  (cytoplasm)
   Genes: 1324332.3.1196_18.peg

31. 3-methyl-2-oxobutanoate synthase, EC 2.3.3.13, 4.1.3.12
   3-Carboxy-3-hydroxy-4-methylpentanoate + CoA + H+ ⇌ 3-methyl-2-oxobutanoate + Acetyl-CoA + H2O  (cytoplasm)
   Genes: 1324332.3.4101.peg

32. Valine dehydrogenase (NAD+), EC 1.4.1.23
   H2O + NAD+ + L-valine ⇌ 3-methyl-2-oxobutanoate + H+ + NADH + Ammonium  (cytoplasm)
   Genes: 1324332.3.4816.peg

33. 2-oxoisovalerate dehydrogenase (acylating; 3-methyl-2-oxobutanoate), EC 1.2.1.25
   3-methyl-2-oxobutanoate + CoA + NAD+ → CO2 + isobutyryl-CoA(4-) + NADH  (cytoplasm)

34. acyl-CoA dehydrogenase (Isobutiryl-CoA), EC 1.3.8.1
   2 isobutyryl-CoA(4-) + O2 → 2 2-Methylprop-2-enoyl-CoA + 2 H2O  (cytoplasm)
   Genes: K814_RS17885 or K814_RS25090 or K814_RS00620 or K814_RS22900 or K814_RS00610 or K814_RS01015 or K814_RS21135 or K814_RS12380

35. 2-Methylpropanoyl-coa[c]:(acceptor) 2,3-oxidoreductase, EC 1.3.8.1, 1.3.8.7, 1.3.99.12
   FAD + isobutyryl-CoA(4-) ⇌ 2-Methylprop-2-enoyl-CoA + FADH2  (cytoplasm)
   Genes: K814_RS00600 or K814_RS30145

36. Valine-pyruvate aminotransferase, reversible, EC 2.6.1.66
   Pyruvate + L-valine ⇌ 3-methyl-2-oxobutanoate + L-alanine  (cytoplasm)
   Genes: 1324332.3.1326.peg

37. pyruvatethiamin diphosphate acetaldehydetransferase, EC 2.2.1.6
   H+ + Pyruvate + Thiamine diphosphate → CO2 + Hydroxy ethyl Thiamin diphosphate  (cytoplasm)
   Genes: (K814_RS24300 and K814_RS24305) or K814_RS12485 or K814_RS23505

38. 2-Acetolactate pyruvate-lyase (carboxylating), EC 2.2.1.6
   (S)-2-Acetolactate + Thiamine diphosphate ⇌ Hydroxy ethyl Thiamin diphosphate + Pyruvate  (cytoplasm)
   Genes: 1324332.3.1313_7.peg or 1324332.3.1314_6.peg

39. Lipoamide synthase, EC 1.2.4.1
   S-Acetyldihydrolipoamide + Thiamine diphosphate → Hydroxy ethyl Thiamin diphosphate + lipoamide  (cytoplasm)
   Genes: K814_RS12485 or K814_RS23505

40. (2R,3S)-3-methylmalate:NAD+ oxidoreductase
   D-erythro-3-Methylmalate + NAD+ → 2-Oxobutanoate + CO2 + NADH  (cytoplasm)
   Genes: 1324332.3.2240.peg

41. 3-isopropylmalate dehydrogenase (EC 1.1.1.85)
   3-Carboxy-2-hydroxy-4-methylpentanoate + NAD+ ⇌ 3-Carboxy-4-methyl-2-oxopentanoate + H+ + NADH  (cytoplasm)
   Genes: 1324332.3.2240.peg

42. 2-Oxo-4-methyl-3-carboxypentanoate decarboxylation, EC 1.1.1.85
   3-Carboxy-4-methyl-2-oxopentanoate + H+ → 4-methyl-2-oxopentanoate + CO2  (cytoplasm)

43. 3-isopropylmalate dehydratase, EC 4.2.1.33
   3-Carboxy-2-hydroxy-4-methylpentanoate ⇌ 2-Isopropylmaleate + H2O  (cytoplasm)
   Genes: 1324332.3.1763_15.peg or 1324332.3.1764_16.peg or 1324332.3.2237_15.peg or 1324332.3.2238_16.peg

44. 2-isopropylmalate hydratase, EC 4.2.1.33
   2-Isopropylmaleate + H2O ⇌ 3-Carboxy-3-hydroxy-4-methylpentanoate  (cytoplasm)
   Genes: 1324332.3.1763_15.peg or 1324332.3.1764_16.peg or 1324332.3.2237_15.peg or 1324332.3.2238_16.peg

45. ketol-acid reductoisomerase (2,3-dihydroxy-3-methylbutanoate), EC 1.1.1.86
   (R)-2,3-Dihydroxy-3-methylbutanoate + NADP+ ⇌ (S)-2-Acetolactate + H+ + NADPH  (cytoplasm)
   Genes: 1324332.3.1312.peg

46. (S)-2-Acetolactate isomerase, EC 5.4.99.3, 1.1.1.86
   (S)-2-Acetolactate ⇌ 2-Oxo-3-hydroxyisovalerate  (cytoplasm)
   Genes: 1324332.3.1312.peg

47. ketol-acid reductoisomerase (2,3-dihydroxy-3-methylbutanoate), EC 1.1.1.86
   (R)-2,3-Dihydroxy-3-methylbutanoate + NADP+ ⇌ 2-Oxo-3-hydroxyisovalerate + H+ + NADPH  (cytoplasm)
   Genes: 1324332.3.1312.peg

48. L-leucine:NAD+ oxidoreductase(deaminating) irreversible
   H2O + L-leucine + NAD+ → 4-methyl-2-oxopentanoate + H+ + NADH + Ammonium  (cytoplasm)
   Genes: 1324332.3.4816.peg

49. ile-L[c]:nad[c]+ oxidoreductase(deaminating) irreversible
   H2O + L-isoleucine + NAD+ → 3-methyl-2-oxopentanoate + H+ + NADH + Ammonium  (cytoplasm)
   Genes: 1324332.3.4816.peg

50. 2-Methylacetyl-CoA thiolase, EC 2.3.1.16
   2-methylacetoacetyl-CoA(4-) + CoA → Acetyl-CoA + Propanoyl-CoA  (cytoplasm)
   Genes: K814_RS14365 or K814_RS25075 or K814_RS01275 or K814_RS16770 or K814_RS00605 or K814_RS25640 or K814_RS15335

51. methylmalonate-semialdehyde dehydrogenase (malonic semialdehyde), EC 1.2.1.27
   CoA + 3-oxopropanoate + NAD+ → Acetyl-CoA + CO2 + NADH  (cytoplasm)
   Genes: K814_RS15180 or K814_RS19000 or K814_RS24075

52. 3-oxoacid CoA-transferase (Succinyl-CoA: acetoacetate), EC 2.8.3.5
   Acetoacetate + Succinyl-CoA → Acetoacetyl-CoA + Succinate  (cytoplasm)

Genes: K814_RS24310, K814_RS24960, K814_RS00600, K814_RS30145, K814_RS00625, K814_RS24970, K814_RS24965, 1324332.3.4101.peg, 1324332.3.1313_7.peg, 1324332.3.1314_6.peg, K814_RS24300, K814_RS24305, K814_RS12485, K814_RS23505, K814_RS25090, K814_RS17885, K814_RS22900, K814_RS00620, K814_RS01015, K814_RS00610, K814_RS21135, K814_RS12380, K814_RS24460, 1324332.3.1312.peg, 1324332.3.5408.peg, K814_RS15185, K814_RS10090, K814_RS16775, K814_RS15330, 1324332.3.1196_18.peg, 1324332.3.2240.peg, 1324332.3.1763_15.peg, 1324332.3.1764_16.peg, 1324332.3.2237_15.peg, 1324332.3.2238_16.peg, 1324332.3.4816.peg, K814_RS14365, K814_RS25075, K814_RS01275, K814_RS16770, K814_RS00605, K814_RS25640, K814_RS15335, K814_RS24475, K814_RS24465, K814_RS24470, K814_RS15180, K814_RS19000, K814_RS24075, 1324332.3.1326.peg